One subsystem of BiGGr 316407_41, a genome-scale metabolic model of Escherichia coli str. K-12 substr. W3110 (genome 316407.41): 68 reactions and 67 genes.
The model file names no subsystems; reactions are grouped by the subsystem or pathway that their identifiers have in BiGG, VMH, KEGG or MetaCyc, so a group may be only a fragment of its pathway.

- ATP(4-) [cytosol] + H2O [cytosol] + sulfate [periplasm] -> ADP(3-) [cytosol] + hydron [cytosol] + phosphate [cytosol] + sulfate [cytosol]. sulfate transport via ABC system (periplasm) (EC 3.6.3.25), encoded by (IHCJIIMH_02356 and IHCJIIMH_02357 and IHCJIIMH_02355 and IHCJIIMH_02358) or (IHCJIIMH_00672 and IHCJIIMH_00673 and IHCJIIMH_00671) or (IHCJIIMH_02355 and IHCJIIMH_02356 and IHCJIIMH_02357 and IHCJIIMH_03272).
- hydron [periplasm] + nitrite [periplasm] <-> hydron [cytosol] + nitrite [cytosol]. nitrite transport in via proton symport, reversible (periplasm), encoded by IHCJIIMH_01168 or IHCJIIMH_03834.
- 2 chloride [periplasm] + hydron [cytosol] -> 2 chloride [cytosol] + hydron [periplasm]. chloride transport out via proton antiport (2:1) (periplasm), encoded by IHCJIIMH_00149.
- hydron [periplasm] + potassium(1+) [periplasm] -> hydron [cytosol] + potassium(1+) [cytosol]. potassium transport in via proton symport (periplasm), encoded by (IHCJIIMH_03343 and IHCJIIMH_01241 and IHCJIIMH_03913) or IHCJIIMH_01198 or IHCJIIMH_03441.
- 4 glutathionate(1-) + 2 hydron + selenite(2-) -> selenodiglutathione(2-) + glutathione disulfide(2-) + 3 H2O in the cytosol. selenate glutathione reductase, no gene assigned.
- selenodiglutathione(2-) + hydron + NADPH(4-) -> glutathioselenol(1-) + glutathionate(1-) + NADP(3-) in the cytosol. selenate glutathione reductase II, no gene assigned.
- glutathioselenol(1-) + NADPH(4-) -> glutathionate(1-) + NADP(3-) + selanide in the cytosol. selenate glutathione reductase III, no gene assigned.
- arsenate(3-) + 2 glutathionate(1-) -> arsenite(3-) + glutathione disulfide(2-) + H2O in the cytosol. arsenate reductase (EC 1.20.4.1), encoded by IHCJIIMH_02430.
- 2 hydron [cytosol] + magnesium(2+) [periplasm] <-> 2 hydron [periplasm] + magnesium(2+) [cytosol]. magnesium (Mg+2) transport in/out via proton antiport (periplasm), no gene assigned.
- aerobactinate(3-) [cytosol] + hydron [periplasm] -> aerobactinate(3-) [periplasm] + hydron [cytosol]. aerobactin secretion (to periplasm), no gene assigned.
- enterobactin [periplasm] + hydron [periplasm] -> enterobactin [extracellular space] + hydron [cytosol]. enterochelin transport (secretion periplasm), encoded by IHCJIIMH_02940.
- 4 iron(2+) + 4 hydron + dioxygen -> 4 iron(3+) + 2 H2O in the periplasm. ferroxidase (EC 1.16.3.1), encoded by IHCJIIMH_00117 or IHCJIIMH_03866.
- ATP(4-) [cytosol] + iron(3+) [periplasm] + H2O [cytosol] -> ADP(3-) [cytosol] + iron(3+) [cytosol] + hydron [cytosol] + phosphate [cytosol]. iron (III) transport via ABC system (periplasm to cytoplasm) (EC 3.6.3.30), no gene assigned.
- cadmium(2+) [cytosol] + hydron [periplasm] -> cadmium(2+) [periplasm] + hydron [cytosol]. cadmium (Cd+2) transport out via proton antiport (periplasm), encoded by IHCJIIMH_03274 or IHCJIIMH_00660.
- cadmium(2+) [periplasm] -> cadmium(2+) [cytosol]. cadmium (+2) transport in via permease (no H+), encoded by IHCJIIMH_02944.
- ATP(4-) [cytosol] + cadmium(2+) [cytosol] + H2O [cytosol] -> ADP(3-) [cytosol] + cadmium(2+) [periplasm] + hydron [cytosol] + phosphate [cytosol]. Cadmium (Cd+2) ABC transporter (periplasm) (EC 3.6.3.3, 3.6.3.46), encoded by IHCJIIMH_03734.
- iron(2+) [periplasm] + hydron [periplasm] -> iron(2+) [cytosol] + hydron [cytosol]. iron (II) transport in via proton symport (periplasm), encoded by IHCJIIMH_02323.
- iron(2+) [cytosol] + hydron [periplasm] -> iron(2+) [periplasm] + hydron [cytosol]. iron (Fe+2) transport out via proton antiport (periplasm), encoded by IHCJIIMH_03274.
- ATP(4-) [cytosol] + iron(2+) [periplasm] + H2O [cytosol] -> ADP(3-) [cytosol] + iron(2+) [cytosol] + hydron [cytosol] + phosphate [cytosol]. iron (II) transport via ABC system (periplasm), encoded by IHCJIIMH_03793.
- iron(2+) [periplasm] -> iron(2+) [cytosol]. iron (+2) transport in via permease (no H+), encoded by IHCJIIMH_02944.
- 3 hydron [periplasm] + 2 sodium(1+) [cytosol] -> 3 hydron [cytosol] + 2 sodium(1+) [periplasm]. sodium proton antiporter (H:NA is 1.5) (periplasm), encoded by IHCJIIMH_01126.
- calcium(2+) [cytosol] + sodium(1+) [periplasm] <-> calcium(2+) [periplasm] + sodium(1+) [cytosol]. calcium / sodium antiporter (1:1), encoded by IHCJIIMH_03097.
- 2 hydron [periplasm] + sodium(1+) [cytosol] -> 2 hydron [cytosol] + sodium(1+) [periplasm]. sodium proton antiporter (H:NA is 2) (periplasm), encoded by IHCJIIMH_00017.
- hydron [periplasm] + sodium(1+) [cytosol] -> hydron [cytosol] + sodium(1+) [periplasm]. sodium transport out via proton antiport (cytoplasm to periplasm), encoded by IHCJIIMH_00750 or IHCJIIMH_01160.
- hydron [periplasm] + zinc(2+) [cytosol] -> hydron [cytosol] + zinc(2+) [periplasm]. zinc (Zn+2) transport out via proton antiport (periplasm), encoded by IHCJIIMH_03274 or IHCJIIMH_00660.
- ATP(4-) [cytosol] + H2O [cytosol] + zinc(2+) [periplasm] -> ADP(3-) [cytosol] + hydron [cytosol] + phosphate [cytosol] + zinc(2+) [cytosol]. zinc (Zn+2) transport via ABC system (periplasm) (EC 3.6.3.5), encoded by IHCJIIMH_01787 and IHCJIIMH_01786 and IHCJIIMH_01785.
- ATP(4-) [cytosol] + H2O [cytosol] + zinc(2+) [cytosol] -> ADP(3-) [cytosol] + hydron [cytosol] + phosphate [cytosol] + zinc(2+) [periplasm]. Zinc (Zn+2) ABC transporter, efflux (periplasm) (EC 3.6.3.5), encoded by IHCJIIMH_03734.
- zinc(2+) [periplasm] -> zinc(2+) [cytosol]. zinc transport in via permease (no H+), encoded by IHCJIIMH_02944.
- hydron [periplasm] + potassium(1+) [cytosol] -> hydron [cytosol] + potassium(1+) [periplasm]. potassium transport out via proton antiport (periplasm), encoded by IHCJIIMH_03851 or IHCJIIMH_00044 or IHCJIIMH_01160 or IHCJIIMH_00750.
- ATP(4-) [cytosol] + H2O [cytosol] + potassium(1+) [periplasm] -> ADP(3-) [cytosol] + hydron [cytosol] + potassium(1+) [cytosol] + phosphate [cytosol]. Potassium ABC transporter (periplasm) (EC 3.6.3.10, 3.6.3.12), encoded by IHCJIIMH_00605 and IHCJIIMH_00604 and IHCJIIMH_00603.
- hydron [periplasm] + mercury(2+) [cytosol] -> hydron [cytosol] + mercury(2+) [periplasm]. mercury (Hg+2) transport out via proton antiport (periplasm), encoded by IHCJIIMH_03274.
- hydron [periplasm] + sulfate [periplasm] -> hydron [cytosol] + sulfate [cytosol]. sulfate transport in via proton symport (periplasm to cytoplasm), encoded by IHCJIIMH_02346.
- 4 copper(1+) + 4 hydron + dioxygen -> 4 copper(2+) + 2 H2O in the periplasm. Cuprous Oxidase (Cu+1) (EC 1.16.3), encoded by IHCJIIMH_00117.
- copper(2+) [periplasm] -> copper(2+) [cytosol]. copper transport in via permease (no H+), encoded by IHCJIIMH_02944.
- ATP(4-) [cytosol] + copper(2+) [cytosol] + H2O [cytosol] -> ADP(3-) [cytosol] + copper(2+) [periplasm] + hydron [cytosol] + phosphate [cytosol]. Copper (Cu+2) ABC transporter (periplasm) (EC 3.6.3, 3.6.3.4), encoded by IHCJIIMH_03734.
- cobalt(2+) [cytosol] + hydron [periplasm] -> cobalt(2+) [periplasm] + hydron [cytosol]. cobalt (Co+2) transport out via proton antiport (periplasm), encoded by IHCJIIMH_00660 or IHCJIIMH_03274.
- cobalt(2+) [periplasm] -> cobalt(2+) [cytosol]. cobalt transport in via permease (no H+), encoded by IHCJIIMH_02944 or IHCJIIMH_03374.
- ATP(4-) [cytosol] + cobalt(2+) [cytosol] + H2O [cytosol] -> ADP(3-) [cytosol] + cobalt(2+) [periplasm] + hydron [cytosol] + phosphate [cytosol]. Cobalt (Co+2) ABC transporter (periplasm), encoded by IHCJIIMH_03734.
- calcium(2+) [cytosol] + hydron [periplasm] -> calcium(2+) [periplasm] + hydron [cytosol]. calcium (Ca+2) transport out via proton antiport (periplasm), encoded by IHCJIIMH_01160.
- hydron [periplasm] + nickel(2+) [cytosol] -> hydron [cytosol] + nickel(2+) [periplasm]. nickle (Ni+2) transport out via proton antiport (periplasm), encoded by IHCJIIMH_03274 or IHCJIIMH_00660.
- ATP(4-) [cytosol] + H2O [cytosol] + nickel(2+) [periplasm] -> ADP(3-) [cytosol] + hydron [cytosol] + nickel(2+) [cytosol] + phosphate [cytosol]. nickel transport via ABC system (uptake, periplasm) (EC 3.6.3.24), encoded by (IHCJIIMH_03723 and IHCJIIMH_03727 and IHCJIIMH_03724 and IHCJIIMH_03726 and IHCJIIMH_03725) or IHCJIIMH_04171.
- ATP(4-) [cytosol] + H2O [cytosol] + nickel(2+) [cytosol] -> ADP(3-) [cytosol] + hydron [cytosol] + nickel(2+) [periplasm] + phosphate [cytosol]. Nickle (Ni+2) ABC transporter (periplasm) (EC 3.6.3.24), encoded by IHCJIIMH_03734.
- nickel(2+) [periplasm] -> nickel(2+) [cytosol]. nickel (+2) transport in via permease (no H+), encoded by IHCJIIMH_03374.
- hydron [periplasm] + manganese(2+) [cytosol] -> hydron [cytosol] + manganese(2+) [periplasm]. manganese (Mn+2) transport out via proton antiport (periplasm), encoded by IHCJIIMH_03274 or IHCJIIMH_00660.
- manganese(2+) [periplasm] -> manganese(2+) [cytosol]. manganese transport in via permease (no H+), encoded by IHCJIIMH_02944.
- hydron [periplasm] + phosphate [periplasm] -> hydron [cytosol] + phosphate [cytosol]. phosphate reversible transport via symport (periplasm), encoded by IHCJIIMH_03708 or IHCJIIMH_03708.
- nitrite [cytosol] + nitrate [periplasm] -> nitrite [periplasm] + nitrate [cytosol]. nitrate transport in via nitrite antiport (periplasm), encoded by IHCJIIMH_01168 or IHCJIIMH_01391.
- enterobactin + 3 H2O -> 3 N-(2,3-dihydroxybenzoyl)-L-serinate + 3 hydron in the cytosol. Enterochelin Esterase (EC 3.1.1), encoded by IHCJIIMH_00493.
- ATP(4-) [cytosol] + copper(1+) [cytosol] + H2O [cytosol] -> ADP(3-) [cytosol] + copper(1+) [periplasm] + hydron [cytosol] + phosphate [cytosol]. Copper (Cu +1) ABC transporter (periplasm) (EC 3.6.3.54), encoded by IHCJIIMH_00391.
- ATP(4-) [cytosol] + H2O [cytosol] + mercury(2+) [cytosol] -> ADP(3-) [cytosol] + hydron [cytosol] + mercury(2+) [periplasm] + phosphate [cytosol]. Mercury (Hg+2) ABC transporter (periplasm), encoded by IHCJIIMH_03734.
- silver(1+) [cytosol] + hydron [extracellular space] -> silver(1+) [extracellular space] + hydron [cytosol]. silver transport out via proton antiport, encoded by IHCJIIMH_00478 and IHCJIIMH_00480 and IHCJIIMH_00479 and IHCJIIMH_00481.
- ammonium [periplasm] <-> ammonium [cytosol]. ammonia reversible transport (periplasm), encoded by IHCJIIMH_00359.
- ATP(4-) [cytosol] + H2O [cytosol] + phosphate [periplasm] -> ADP(3-) [cytosol] + hydron [cytosol] + 2 phosphate [cytosol]. phosphate transport via ABC system (uptake, periplasm) (EC 3.6.3.27), encoded by IHCJIIMH_03463 and IHCJIIMH_03461 and IHCJIIMH_03460 and IHCJIIMH_03462.
- ATP(4-) [cytosol] + H2O [cytosol] + tungstate [periplasm] -> ADP(3-) [cytosol] + hydron [cytosol] + phosphate [cytosol] + tungstate [cytosol]. tungstate transport via ABC system (periplasm) (EC 3.6.3.55), encoded by IHCJIIMH_00672 and IHCJIIMH_00673 and IHCJIIMH_00671.
- ATP(4-) [cytosol] + H2O [cytosol] + molybdate [periplasm] -> ADP(3-) [cytosol] + hydron [cytosol] + molybdate [cytosol] + phosphate [cytosol]. molybdate transport via ABC system (periplasm) (EC 3.6.3.29), encoded by (IHCJIIMH_00672 and IHCJIIMH_00673 and IHCJIIMH_00671) or (IHCJIIMH_02355 and IHCJIIMH_02356 and IHCJIIMH_02357 and IHCJIIMH_03272) or (IHCJIIMH_02358 and IHCJIIMH_02355 and IHCJIIMH_02356 and IHCJIIMH_02357).
- ATP(4-) [cytosol] + H2O [cytosol] + magnesium(2+) [periplasm] -> ADP(3-) [cytosol] + hydron [cytosol] + magnesium(2+) [cytosol] + phosphate [cytosol]. Magnesium (Mg+2) ABC transporter (ubtake, periplasm) (EC 3.6.3.2), encoded by IHCJIIMH_04171.
- magnesium(2+) [periplasm] -> magnesium(2+) [cytosol]. magnesium (+2) transport in via diffusion, encoded by IHCJIIMH_03374.
- ATP(4-) [cytosol] + H2O [cytosol] + selenate [periplasm] -> ADP(3-) [cytosol] + hydron [cytosol] + phosphate [cytosol] + selenate [cytosol]. selenatenate transport via ABC system (periplasm), encoded by (IHCJIIMH_02356 and IHCJIIMH_02355 and IHCJIIMH_02358 and IHCJIIMH_02357) or (IHCJIIMH_02356 and IHCJIIMH_02355 and IHCJIIMH_03272 and IHCJIIMH_02357).
- menaquinol-8 + selenate -> H2O + menaquinone-8 + selenite(2-) in the cytosol. selenate reductase, encoded by IHCJIIMH_01513 and IHCJIIMH_01514 and IHCJIIMH_01512 and IHCJIIMH_01511.
- chloride [periplasm] -> chloride [cytosol]. chloride ion transport in via diffusion (periplasm), encoded by IHCJIIMH_01516.
- phosphate [cytosol] -> phosphate [periplasm]. phosphate export via facillated diffusion (periplasm), encoded by IHCJIIMH_03938.
- acetyl-CoA(4-) + (aminomethyl)phosphonate(1-) -> (acetamidomethyl)phosphonate(1-) + coenzyme A(4-) in the cytosol. aminoalkylphosphonate N-acetyltransferase, encoded by IHCJIIMH_04017.
- ATP(4-) [cytosol] + H2O [cytosol] + selenite(2-) [periplasm] -> ADP(3-) [cytosol] + hydron [cytosol] + phosphate [cytosol] + selenite(2-) [cytosol]. selenite ABC transporter (periplasm), encoded by (IHCJIIMH_02356 and IHCJIIMH_02355 and IHCJIIMH_02358 and IHCJIIMH_02357) or (IHCJIIMH_02356 and IHCJIIMH_02355 and IHCJIIMH_03272 and IHCJIIMH_02357).
- dioxygen [periplasm] <-> dioxygen [cytosol]. o2 transport via diffusion (periplasm), spontaneous (no gene).
- hydrogen sulfide + 2 dioxygen -> 2 hydron + sulfate in the cytosol. Hydrogen sulfide oxidation, no gene assigned.
- nitric oxide [periplasm] <-> nitric oxide [cytosol]. NO transport (diffusion), spontaneous (no gene).
- dinitrogen oxide [periplasm] <-> dinitrogen oxide [cytosol]. nitrious oxide transport (diffusion), spontaneous (no gene).
- sulfur dioxide [periplasm] <-> sulfur dioxide [cytosol]. SO2 transport via diffusion (periplasm), spontaneous (no gene).

Subsystem: Inorganic Ion Transport and Metabolism